(aminomethyl)phosphonate degradation in Klebsiella oxytoca
Subsystem of Klebsiella_oxytoca_Metacyc (JunGeng/Microbiota-D3), a genome-scale metabolic model of Klebsiella oxytoca. It holds 7 reactions and 12 genes.

1. inorganic pyrophosphatase;inorganic diphosphatase;diphosphate phosphatase, EC 3.6.1.1
   diphosphate + H2O -> H+ + 2 phosphate  (system)
   Genes: WP_004098041.1 or WP_014228141.1 or WP_014229291.1

2. alpha-D-ribose-1-(2-N-acetamidomethylphosphonate)-5-triphosphate synthase, EC 2.7.8.37
   ATP + (acetamidomethyl)phosphonate -> adenine + alpha-D-ribose 1-(acetamidomethylphosphonate) 5-triphosphate  (system)
   Genes: WP_004097865.1 or WP_042944125.1 or WP_047724816.1 or WP_047724819.1
   Evidence: PMID 22089136

3. adenine phosphoribosyltransferase, EC 2.4.2.7
   adenine + 5-phospho-alpha-D-ribose 1-diphosphate -> AMP + diphosphate  (system)
   Genes: apt [WP_004099669.1]

4. alpha-D-ribose-1-(2-N-acetamidomethylphosphonate)-5-triphosphate diphosphatase, EC 3.6.1.63
   alpha-D-ribose 1-(acetamidomethylphosphonate) 5-triphosphate + H2O -> alpha-D-ribose-1-(2-N-acetamidomethylphosphonate) 5-phosphate + diphosphate + H+  (system)
   Genes: WP_047724822.1
   Evidence: PMID 22089136

5. carbon-phosphorous lyase, EC 4.7.1.1
   alpha-D-ribose-1-(2-N-acetamidomethylphosphonate) 5-phosphate + A(H2) + S-Adenosyl-L-methionine -> an oxidized electron carrier + 5'-deoxyadenosine + N-methylacetamide + 5-phospho-alpha-D-ribose 1,2-cyclic phosphate + L-methionine + H+  (system)
   Genes: WP_004097861.1
   Evidence: PMID 22089136

6. 5-phospho-alpha-D-ribosyl 1,2-cyclic phosphate phosphodiesterase;phosphoribosyl 1,2-cyclic phosphate phosphodiesterase, EC 3.1.4.55
   5-phospho-alpha-D-ribose 1,2-cyclic phosphate + H2O -> H+ + alpha-D-ribose 1,5-bisphosphate  (system)
   Genes: WP_047724824.1
   Evidence: PMID 19366688, 21341651, 21830807

7. ribose 1,5-bisphosphate phosphokinase, EC 2.7.4.23
   ATP + alpha-D-ribose 1,5-bisphosphate -> ADP + 5-phospho-alpha-D-ribose 1-diphosphate  (system)
   Genes: WP_014837158.1

Genes: WP_004098041.1, WP_014228141.1, WP_014229291.1, WP_047724824.1, WP_014837158.1, apt, WP_004097861.1, WP_047724822.1, WP_004097865.1, WP_042944125.1, WP_047724816.1, WP_047724819.1